A KEGG organism pathway
Organism: Ochotona curzoniae (black-lipped pika) (Eukaryotes > Animals > Mammals > Lagomorpha) (part 4 of 12)
Genes are placed on KEGG's reference pathway by orthology. The organism may not use every step.

[Reaction sequence 42]
3. AMP => ADP. ATP + AMP <=> 2 ADP (R00127, EC 2.7.4.3). Catalysed by adenylate kinase: AK1 (121144764), AK8 (121145063), AK2 (121152214), AK7 (121152871), AK4 (121155338), AK5 (121161052), 121163001; adenylate kinase: AK6 (121155627). Alternatively: Nucleoside triphosphate + AMP <=> NDP + ADP (R00333, EC 2.7.4.10). Catalysed by nucleoside-triphosphate--adenylate kinase: AK3 (121162073).
4. ADP <=> ATP. ATP + NDP <=> ADP + Nucleoside triphosphate (R00331, EC 2.7.4.6). Catalysed by nucleoside-diphosphate kinase: 121144624, 121151791, NME4, NME7, NME6, 121167822, 121169885, 121169886.

[Reaction sequence 43]
1. 1-Phosphatidyl-D-myo-inositol <=> 1-Phosphatidyl-1D-myo-inositol 4-phosphate. ATP + 1-Phosphatidyl-D-myo-inositol <=> ADP + 1-Phosphatidyl-1D-myo-inositol 4-phosphate (R03361, EC 2.7.1.67). Catalysed by phosphatidylinositol 4-kinase A: PI4KA (121172114); phosphatidylinositol 4-kinase type 2: PI4K2B (121146455), PI4K2A (121164268); phosphatidylinositol 4-kinase B: PI4KB (121168836).
2. 1-Phosphatidyl-1D-myo-inositol 4-phosphate <=> 1-Phosphatidyl-D-myo-inositol 4,5-bisphosphate. ATP + 1-Phosphatidyl-1D-myo-inositol 4-phosphate <=> ADP + 1-Phosphatidyl-D-myo-inositol 4,5-bisphosphate (R03469, EC 2.7.1.68). Catalysed by 1-phosphatidylinositol-4-phosphate 5-kinase: PIP5K1B (121155730), PIP5K1C (121163164), PIP5K1A (121168822); phosphatidylinositol-4-phosphate 5-kinase-like protein 1: PIP5KL1 (121144765).
3. 1-Phosphatidyl-D-myo-inositol 4,5-bisphosphate <=> D-myo-Inositol 1,4,5-trisphosphate. 1-Phosphatidyl-D-myo-inositol 4,5-bisphosphate + H2O <=> D-myo-Inositol 1,4,5-trisphosphate + 1,2-Diacyl-sn-glycerol (R03435, EC 3.1.4.11). Catalysed by phosphatidylinositol phospholipase C, gamma-1: PLCG1 (121157332); phosphatidylinositol phospholipase C, delta: PLCD1 (121145699), PLCD4 (121160535), PLCD3 (121162275); phosphatidylinositol phospholipase C, beta: PLCB2 (121148559), PLCB3 (121150217), PLCB1 (121157016), PLCB4 (121157174); phosphatidylinositol phospholipase C, gamma-2: PLCG2 (121157882); phosphatidylinositol phospholipase C, epsilon: PLCE1 (121164312); phosphatidylinositol phospholipase C, zeta: PLCZ1 (121148226); phosphatidylinositol phospholipase C, eta: PLCH1 (121152749), PLCH2 (121161420).
4. D-myo-Inositol 1,4,5-trisphosphate <=> 1D-myo-Inositol 1,3,4,5-tetrakisphosphate. ATP + D-myo-Inositol 1,4,5-trisphosphate <=> ADP + 1D-myo-Inositol 1,3,4,5-tetrakisphosphate (R03433, EC 2.7.1.127). Catalysed by 1D-myo-inositol-triphosphate 3-kinase: ITPKB (121147974), ITPKA (121148535), ITPKC (121153637), 121168185.

[Reaction sequence 44]
1. Tetrahydrofolate <=> 5,10-Methylenetetrahydrofolate. 5,10-Methylenetetrahydrofolate + Glycine + H2O <=> Tetrahydrofolate + L-Serine (R00945, EC 2.1.2.1). Catalysed by glycine hydroxymethyltransferase: SHMT1 (121152442), SHMT2 (121158497).
2. 5,10-Methylenetetrahydrofolate <=> 5,10-Methenyltetrahydrofolate. 5,10-Methylenetetrahydrofolate + NADP+ <=> 5,10-Methenyltetrahydrofolate + NADPH (R01220, EC 1.5.1.5). Catalysed by methylenetetrahydrofolate dehydrogenase (NADP+) / methenyltetrahydrofolate cyclohydrolase / formyltetrahydrofolate synthetase: MTHFD1 (121153047).
3. 5,10-Methenyltetrahydrofolate <=> 10-Formyltetrahydrofolate. 5,10-Methenyltetrahydrofolate + H2O <=> 10-Formyltetrahydrofolate + H+ (R01655, EC 3.5.4.9). Catalysed by methylenetetrahydrofolate dehydrogenase (NADP+) / methenyltetrahydrofolate cyclohydrolase / formyltetrahydrofolate synthetase: MTHFD1.
4. 10-Formyltetrahydrofolate <=> Tetrahydrofolate. Tetrahydrofolate + Formate + ATP <=> ADP + Orthophosphate + 10-Formyltetrahydrofolate (R00943, EC 6.3.4.3). Catalysed by methylenetetrahydrofolate dehydrogenase (NADP+) / methenyltetrahydrofolate cyclohydrolase / formyltetrahydrofolate synthetase: MTHFD1; monofunctional C1-tetrahydrofolate synthase, mitochondrial: MTHFD1L (121146203).

[Reaction sequence 45]
1. L-Tryptophan <=> 5-Hydroxy-L-tryptophan. Tetrahydrobiopterin + L-Tryptophan + Oxygen <=> 5-Hydroxy-L-tryptophan + Dihydrobiopterin + H2O (R01814, EC 1.14.16.4). Catalysed by tryptophan 5-monooxygenase: TPH2 (121157400), TPH1 (121161811).
2. 5-Hydroxy-L-tryptophan <=> Serotonin. 5-Hydroxy-L-tryptophan <=> Serotonin + CO2 (R02701, EC 4.1.1.28). Catalysed by aromatic-L-amino-acid/L-tryptophan decarboxylase: DDC.
3. Serotonin <=> N-Acetylserotonin. Acetyl-CoA + Serotonin <=> CoA + N-Acetylserotonin (R02911, EC 2.3.1.87). Catalysed by arylalkylamine N-acetyltransferase: AANAT (121162546).
4. N-Acetylserotonin <=> Melatonin. S-Adenosyl-L-methionine + N-Acetylserotonin <=> S-Adenosyl-L-homocysteine + Melatonin (R03130, EC 2.1.1.4). Catalysed by acetylserotonin O-methyltransferase: ASMT (121158433).

[Reaction sequence 46 (genes listed for only part of it)]
1. L-Histidine <=> Urocanate. L-Histidine <=> Urocanate + Ammonia (R01168, EC 4.3.1.3). Catalysed by histidine ammonia-lyase: HAL (121156703).
2. Urocanate <=> 4-Imidazolone-5-propanoate. 4-Imidazolone-5-propanoate <=> Urocanate + H2O (R02914, EC 4.2.1.49). Catalysed by urocanate hydratase: UROC1 (121165907).
3. 4-Imidazolone-5-propanoate <=> N-Formimino-L-glutamate. 4-Imidazolone-5-propanoate + H2O <=> N-Formimino-L-glutamate (R02288, EC 3.5.2.7). Catalysed by imidazolonepropionase: AMDHD1 (121162479).
4. N-Formimino-L-glutamate <=> N-Formyl-L-glutamate. Reaction R02286. No gene is listed for this step.
5. N-Formyl-L-glutamate <=> L-Glutamate. Reaction R00525. No gene is listed for this step.
* Alternative to steps 4-5: N-Formimino-L-glutamate <=> L-Glutamate. 5-Formiminotetrahydrofolate + L-Glutamate <=> Tetrahydrofolate + N-Formimino-L-glutamate (R02287, EC 2.1.2.5). Catalysed by glutamate formiminotransferase / formiminotetrahydrofolate cyclodeaminase: FTCD (121160635).

[Reaction sequence 47]
1. Glycine + Lipoylprotein <=> [Protein]-S8-aminomethyldihydrolipoyllysine + CO2 (R03425, EC 1.4.4.2). Catalysed by glycine cleavage system P protein (glycine dehydrogenase): GLDC (121162059).
2. [Protein]-S8-aminomethyldihydrolipoyllysine + Tetrahydrofolate <=> Dihydrolipoylprotein + 5,10-Methylenetetrahydrofolate + Ammonia (R04125, EC 2.1.2.10). Catalysed by glycine cleavage system T protein (aminomethyltransferase): AMT (121165700).
3. Dihydrolipoylprotein <=> Lipoylprotein. Dihydrolipoylprotein + NAD+ <=> Lipoylprotein + NADH + H+ (R03815, EC 1.8.1.4). Catalysed by dihydrolipoyl dehydrogenase: DLD.
4. From the substrate of step 2: Glycine + Tetrahydrofolate <=> Ammonia + 5,10-Methylenetetrahydrofolate. Glycine + Tetrahydrofolate + NAD+ <=> 5,10-Methylenetetrahydrofolate + Ammonia + CO2 + NADH + H+ (R01221, EC 1.4.1.27). Catalysed by glycine cleavage system P protein (glycine dehydrogenase): GLDC; dihydrolipoyl dehydrogenase: DLD; glycine cleavage system T protein (aminomethyltransferase): AMT; glycine cleavage system H protein: GCSH (121157888).

[Reaction sequence 48]
1. N-Acylsphingosine <=> Galactosylceramide. UDP-alpha-D-galactose + N-Acylsphingosine <=> UDP + Galactosylceramide (R01500, EC 2.4.1.47). Catalysed by ceramide galactosyltransferase: UGT8 (121147236).
2. Galactosylceramide <=> Sulfatide. 3'-Phosphoadenylyl sulfate + Galactosylceramide <=> Adenosine 3',5'-bisphosphate + Sulfatide (R04017, EC 2.8.2.11). Catalysed by galactosylceramide sulfotransferase: GAL3ST1 (121171978).
3. New starting compound: 1-Alkyl-2-acylglycerol <=> Galactosyl-1-alkyl-2-acylglycerol. 1-Alkyl-2-acylglycerol + UDP-alpha-D-galactose <=> Galactosyl-1-alkyl-2-acylglycerol + UDP (R10804, EC 2.4.1.47). Catalysed by ceramide galactosyltransferase: UGT8.
4. Galactosyl-1-alkyl-2-acylglycerol <=> Seminolipid. 3'-Phosphoadenylyl sulfate + Galactosyl-1-alkyl-2-acylglycerol <=> Adenosine 3',5'-bisphosphate + Seminolipid (R10805, EC 2.8.2.11). Catalysed by galactosylceramide sulfotransferase: GAL3ST1.

[Reaction sequence 49 (genes listed for only part of it)]
1. Dermatan sulfate <=> (GalNAc)2 (GlcA)1 (LIdoA)1 (S)3. Reaction R07820. No gene is listed for this step.
2. (GalNAc)2 (GlcA)1 (LIdoA)1 (S)3 <=> (GalNAc)2 (GlcA)1 (LIdoA)1 (S)2. G13041 + H2O <=> G13042 + Sulfate (R07821, EC 3.1.6.13). Catalysed by iduronate 2-sulfatase: IDS.
3. (GalNAc)2 (GlcA)1 (LIdoA)1 (S)2 <=> (GalNAc)2 (GlcA)1 (S)2. G13042 + H2O <=> G12336 + L-Iduronic acid (R07822, EC 3.2.1.76). Catalysed by L-iduronidase: IDUA.
4. (GalNAc)2 (GlcA)1 (S)2 <=> (GalNAc)2 (GlcA)1 (S)1. G12336 + H2O <=> G13043 + Sulfate (R07823, EC 3.1.6.12). Catalysed by arylsulfatase B: ARSB (121160289).
5. (GalNAc)2 (GlcA)1 (S)1 <=> DWA-2. G13043 + H2O <=> DWA-2 + N-Acetylgalactosamine (R07824, EC 3.2.1.35). Catalysed by hyaluronoglucosaminidase: HYAL1 (121165721), 121170669.

[Reaction sequence 50]
1. Acetyl-CoA <=> Malonyl-CoA. ATP + Acetyl-CoA + HCO3- <=> ADP + Orthophosphate + Malonyl-CoA (R00742, EC 6.4.1.2). Catalysed by acetyl-CoA carboxylase / biotin carboxylase 2: ACACB (121171948); acetyl-CoA carboxylase / biotin carboxylase 1: ACACA (121170470).
2. Malonyl-CoA <=> Malonyl-[acyl-carrier protein]. Malonyl-CoA + Acyl-carrier protein <=> CoA + Malonyl-[acyl-carrier protein] (R01626, EC 2.3.1.85). Catalysed by fatty acid synthase, animal type: FASN.
3. From the substrate of step 1: Acetyl-CoA <=> Acetyl-[acyl-carrier protein]. Acetyl-CoA + Acyl-carrier protein <=> CoA + Acetyl-[acyl-carrier protein] (R01624, EC 2.3.1.85). Catalysed by fatty acid synthase, animal type: FASN.
4. Acetyl-[acyl-carrier protein] + Malonyl-[acyl-carrier protein] <=> Acetoacetyl-[acp]. Reaction R04355 (FASN, OXSM), as in step 1 of reaction sequence 1.

[Reaction sequence 51]
1. sn-Glycerol 3-phosphate <=> 1-Acyl-sn-glycerol 3-phosphate. sn-Glycerol 3-phosphate + Acyl-CoA <=> 1-Acyl-sn-glycerol 3-phosphate + CoA (R00851, EC 2.3.1.15). Catalysed by glycerol-3-phosphate O-acyltransferase 1/2: GPAM (121164149), GPAT2 (121165061).
2. 1-Acyl-sn-glycerol 3-phosphate <=> Phosphatidate. Phosphatidate + CoA <=> 1-Acyl-sn-glycerol 3-phosphate + Acyl-CoA (R02241, EC 2.3.1.51). Catalysed by lysophosphatidate acyltransferase: AGPAT2 (121144762), AGPAT1 (121161794); lysocardiolipin and lysophospholipid acyltransferase: LCLAT1 (121164782); lysophospholipid acyltransferase 1/2: MBOAT1 (121147813), MBOAT2 (121164665); lysophosphatidic acid acyltransferase / lysophosphatidylinositol acyltransferase: AGPAT4 (121146125), AGPAT3 (121160688); lysophosphatidiate acyltransferase: AGPAT5 (121147547).
3. Phosphatidate <=> 1,2-Diacyl-sn-glycerol. Phosphatidate + H2O <=> 1,2-Diacyl-sn-glycerol + Orthophosphate (R02239, EC 3.1.3.4). Catalysed by phospholipid phosphatase: PLPP1 (121154538), PLPP3 (121155251), PLPP2 (121163049); phosphatidate phosphatase LPIN: LPIN2 (121149888), LPIN3 (121157093), LPIN1 (121164688).
4. 1,2-Diacyl-sn-glycerol <=> Triacylglycerol. Triacylglycerol + CoA <=> 1,2-Diacyl-sn-glycerol + Acyl-CoA (R02251, EC 2.3.1.20). Catalysed by diacylglycerol O-acyltransferase 1: DGAT1 (121163896); diacylglycerol O-acyltransferase 2: DGAT2 (121145340); 2-acylglycerol O-acyltransferase 3: 121151845, 121151846.

[Reaction sequence 52]
1. D-Fructose 6-phosphate <=> D-Glucosamine 6-phosphate. L-Glutamine + D-Fructose 6-phosphate <=> L-Glutamate + D-Glucosamine 6-phosphate (R00768, EC 2.6.1.16). Catalysed by glutamine---fructose-6-phosphate transaminase (isomerizing): GFPT2 (121145552), GFPT1 (121164903).
2. D-Glucosamine 6-phosphate <=> N-Acetyl-D-glucosamine 6-phosphate. Acetyl-CoA + D-Glucosamine 6-phosphate <=> CoA + N-Acetyl-D-glucosamine 6-phosphate (R02058, EC 2.3.1.4). Catalysed by glucosamine-phosphate N-acetyltransferase: GNPNAT1 (121148552).
3. N-Acetyl-D-glucosamine 6-phosphate <=> N-Acetyl-alpha-D-glucosamine 1-phosphate (R08193, EC 5.4.2.3). Catalysed by phosphoacetylglucosamine mutase: PGM3 (121158733).
4. N-Acetyl-alpha-D-glucosamine 1-phosphate <=> UDP-N-acetyl-alpha-D-glucosamine. UTP + N-Acetyl-alpha-D-glucosamine 1-phosphate <=> Diphosphate + UDP-N-acetyl-alpha-D-glucosamine (R00416, EC 2.7.7.23). Catalysed by UDP-N-acetylglucosamine/UDP-N-acetylgalactosamine diphosphorylase: UAP1L1 (121144737), UAP1 (121171511).

[Reaction sequence 53]
1. L-Ornithine <=> L-Glutamate 5-semialdehyde. L-Ornithine + 2-Oxoglutarate <=> L-Glutamate 5-semialdehyde + L-Glutamate (R00667, EC 2.6.1.13). Catalysed by ornithine--oxo-acid transaminase: OAT (121164079).
2. L-Glutamate 5-semialdehyde <=> (S)-1-Pyrroline-5-carboxylate. L-Glutamate 5-semialdehyde <=> (S)-1-Pyrroline-5-carboxylate + H2O (R03314). Non-enzymatic.
3. (S)-1-Pyrroline-5-carboxylate <=> L-Proline. L-Proline + NAD+ <=> (S)-1-Pyrroline-5-carboxylate + NADH + H+ (R01248, EC 1.5.1.2). Catalysed by pyrroline-5-carboxylate reductase: PYCR2 (121148065), PYCR3 (121163920). Alternatively: L-Proline + NADP+ <=> (S)-1-Pyrroline-5-carboxylate + NADPH + H+ (R01251, EC 1.5.1.2). Catalysed by pyrroline-5-carboxylate reductase: PYCR2, PYCR3.
4. L-Proline <=> (S)-1-Pyrroline-5-carboxylate. L-Proline + Quinone <=> (S)-1-Pyrroline-5-carboxylate + Hydroquinone (R01253, EC 1.5.5.2). Catalysed by proline dehydrogenase: 121172023.

[Reaction sequence 54]
1. C22970 <=> C22971. C22970 + H2O <=> C22971 + Hexadecanoic acid (R13398, EC 3.-.-.-). Catalysed by GPI inositol-deacylase: PGAP1 (121150749).
2. C22971 <=> C22963. C22971 + H2O <=> C22963 + Ethanolamine phosphate (R13399, EC 3.1.-.-). Catalysed by ethanolamine phosphate phosphodiesterase: MPPE1 (121165869), 121167806.
3. C22963 <=> C22964. C22963 + H2O <=> C22964 + Unsaturated fatty acid (R13394, EC 3.1.1.-). Catalysed by post-GPI attachment to proteins factor 3: PGAP3 (121170200).
4. C22964 <=> C22965. C22964 + Stearoyl-CoA <=> C22965 + CoA (R13396, EC 2.3.1.-). Catalysed by post-GPI attachment to proteins factor 2: PGAP2 (121145508).

[Reaction sequence 55 (genes listed for only part of it)]
1. Pregnenolone <=> 17alpha-Hydroxypregnenolone. Reaction R03783. No gene is listed for this step.
2. 17alpha-Hydroxypregnenolone <=> Dehydroepiandrosterone. Reaction R08517. No gene is listed for this step.
3. Dehydroepiandrosterone <=> Androstenedione. Dehydroepiandrosterone + NAD+ <=> Androstenedione + NADH + H+ (R01837, EC 1.1.1.145, 5.3.3.1). Catalysed by 3beta-hydroxy-Delta5-steroid dehydrogenase / steroid Delta-isomerase: 121166473.
4. Androstenedione <=> Testosterone. Testosterone + NAD+ <=> Androstenedione + NADH + H+ (R01836, EC 1.1.1.239, 1.1.1.51). Catalysed by aldo-keto reductase family 1 member C3: 121148053; 17beta-estradiol 17-dehydrogenase / 3alpha(17beta)-hydroxysteroid dehydrogenase (NAD+): HSD17B2 (121157881); 17beta-estradiol 17-dehydrogenase / 3alpha(17beta)-hydroxysteroid dehydrogenase (NAD+) / 3-oxoacyl-[acyl-carrier protein] reductase alpha subunit: HSD17B8 (121158257). Alternatively: Testosterone + NADP+ <=> Androstenedione + NADPH + H+ (R01838, EC 1.1.1.51). Catalysed by aldo-keto reductase family 1 member C3: 121148053.
5. Testosterone <=> Dihydrotestosterone. Dihydrotestosterone + NADP+ <=> Testosterone + NADPH + H+ (R02497, EC 1.3.1.22). Catalysed by 3-oxo-5-alpha-steroid 4-dehydrogenase 1: SRD5A1 (121154422); 3-oxo-5-alpha-steroid 4-dehydrogenase 2: SRD5A2 (121164788); 3-oxo-5-alpha-steroid 4-dehydrogenase 3 / polyprenol reductase: SRD5A3 (121147375).

[Reaction sequence 56]
1. 3-Phospho-D-glycerate <=> 3-Phosphonooxypyruvate. 3-Phospho-D-glycerate + NAD+ <=> 3-Phosphonooxypyruvate + NADH + H+ (R01513, EC 1.1.1.95). Catalysed by D-3-phosphoglycerate dehydrogenase / 2-oxoglutarate reductase: 121166472, PHGDH (121168515).
2. 3-Phosphonooxypyruvate <=> O-Phospho-L-serine. O-Phospho-L-serine + 2-Oxoglutarate <=> 3-Phosphonooxypyruvate + L-Glutamate (R04173, EC 2.6.1.52). Catalysed by phosphoserine aminotransferase: PSAT1 (121162040).
3. O-Phospho-L-serine <=> L-Serine. O-Phospho-L-serine + H2O <=> L-Serine + Orthophosphate (R00582, EC 3.1.3.3). Catalysed by phosphoserine phosphatase: PSPH (121151924).

[Reaction sequence 57]
1. L-Glutamate <=> 4-Aminobutanoate. L-Glutamate <=> 4-Aminobutanoate + CO2 (R00261, EC 4.1.1.15). Catalysed by glutamate decarboxylase: GAD1 (121150891), GAD2 (121161619).
2. 4-Aminobutanoate <=> Succinate semialdehyde. 4-Aminobutanoate + 2-Oxoglutarate <=> Succinate semialdehyde + L-Glutamate (R01648, EC 2.6.1.19). Catalysed by 4-aminobutyrate aminotransferase / (S)-3-amino-2-methylpropionate transaminase: ABAT (121152043).
3. Succinate semialdehyde <=> Succinate. Succinate semialdehyde + NAD+ + H2O <=> Succinate + NADH + H+ (R00713, EC 1.2.1.24). Catalysed by succinate-semialdehyde dehydrogenase: ALDH5A1 (121147776).

[Reaction sequence 58]
1. Dimethylallyl diphosphate + Isopentenyl diphosphate <=> Geranyl diphosphate. Dimethylallyl diphosphate + Isopentenyl diphosphate <=> Diphosphate + Geranyl diphosphate (R01658, EC 2.5.1.1). Catalysed by farnesyl diphosphate synthase: FDPS (121168648); geranylgeranyl diphosphate synthase, type III: GGPS1 (121147985).
2. Geranyl diphosphate + Isopentenyl diphosphate <=> trans,trans-Farnesyl diphosphate. Geranyl diphosphate + Isopentenyl diphosphate <=> Diphosphate + trans,trans-Farnesyl diphosphate (R02003, EC 2.5.1.10). Catalysed by farnesyl diphosphate synthase: FDPS; geranylgeranyl diphosphate synthase, type III: GGPS1.
3. trans,trans-Farnesyl diphosphate + Isopentenyl diphosphate <=> Geranylgeranyl diphosphate. trans,trans-Farnesyl diphosphate + Isopentenyl diphosphate <=> Diphosphate + Geranylgeranyl diphosphate (R02061, EC 2.5.1.29). Catalysed by geranylgeranyl diphosphate synthase, type III: GGPS1.

[Reaction sequence 59]
1. 1D-myo-Inositol 1,3,4-trisphosphate <=> 1D-myo-Inositol 1,3,4,6-tetrakisphosphate. ATP + 1D-myo-Inositol 1,3,4-trisphosphate <=> ADP + 1D-myo-Inositol 1,3,4,6-tetrakisphosphate (R03429, EC 2.7.1.159). Catalysed by inositol-1,3,4-trisphosphate 5/6-kinase / inositol-tetrakisphosphate 1-kinase: ITPK1 (121152890).
2. 1D-myo-Inositol 1,3,4,6-tetrakisphosphate <=> 1D-myo-Inositol 1,3,4,5,6-pentakisphosphate. ATP + 1D-myo-Inositol 1,3,4,6-tetrakisphosphate <=> ADP + 1D-myo-Inositol 1,3,4,5,6-pentakisphosphate (R03478, EC 2.7.1.140). Catalysed by inositol-polyphosphate multikinase: IPMK (121153331).
3. 1D-myo-Inositol 1,3,4,5,6-pentakisphosphate <=> Phytic acid. Phytic acid + ADP <=> 1D-myo-Inositol 1,3,4,5,6-pentakisphosphate + ATP (R05202, EC 2.7.1.158). Catalysed by inositol-pentakisphosphate 2-kinase: IPPK (121144506).

[Reaction sequence 60]
1. (Gal)2 (GlcA)1 (Xyl)1 (Ser)1 <=> (Gal)2 (GalNAc)1 (GlcA)1 (Xyl)1 (Ser)1. UDP-N-acetyl-D-galactosamine + G00157 <=> UDP + G00158 (R05929, EC 2.4.1.174). Catalysed by chondroitin sulfate N-acetylgalactosaminyltransferase 1/2: CSGALNACT2 (121149858), CSGALNACT1 (121150416).
2. (Gal)2 (GalNAc)1 (GlcA)1 (Xyl)1 (Ser)1 <=> (Gal)2 (GalNAc)1 (GlcA)2 (Xyl)1 (Ser)1. UDP-D-glucuronate + G00158 <=> UDP + G00159 (R05931, EC 2.4.1.226). Catalysed by chondroitin polymerizing factor: CHPF (121160611); chondroitin polymerizing factor 2: CHPF2 (121170818); chondroitin sulfate synthase: CHSY1 (121148306), CHSY3 (121150016).
3. (Gal)2 (GalNAc)1 (GlcA)2 (Xyl)1 (Ser)1 <=> (Gal)2 (GalNAc)2 (GlcA)2 (Xyl)1 (Ser)1. UDP-N-acetyl-D-galactosamine + G00159 <=> UDP + G00160 (R05932, EC 2.4.1.175). Catalysed by chondroitin polymerizing factor: CHPF; chondroitin sulfate synthase: CHSY1, CHSY3.

[Reaction sequence 61]
1. (Gal)2 (GlcA)1 (Xyl)1 (Ser)1 <=> (Gal)2 (GlcA)1 (GlcNAc)1 (Xyl)1 (Ser)1. UDP-N-acetyl-D-glucosamine + G00157 <=> UDP + G00162 (R05930, EC 2.4.1.223). Catalysed by alpha-1,4-N-acetylglucosaminyltransferase EXTL2: EXTL2 (121168490).
2. (Gal)2 (GlcA)1 (GlcNAc)1 (Xyl)1 (Ser)1 <=> (Gal)2 (GlcA)2 (GlcNAc)1 (Xyl)1 (Ser)1. UDP-D-glucuronate + G00162 <=> UDP + G00163 (R05935, EC 2.4.1.225). Catalysed by glucuronyl/N-acetylglucosaminyl transferase EXT1: EXT1 (121155903); glucuronyl/N-acetylglucosaminyl transferase EXT2: EXT2 (121156439).
3. (Gal)2 (GlcA)2 (GlcNAc)1 (Xyl)1 (Ser)1 <=> (Gal)2 (GlcA)2 (GlcNAc)2 (Xyl)1 (Ser)1. UDP-N-acetyl-D-glucosamine + G00163 <=> UDP + G00164 (R05936, EC 2.4.1.224). Catalysed by alpha-1,4-N-acetylglucosaminyltransferase EXTL1: EXTL1 (121156119).

[Reaction sequence 62]
1. L-Arginine <=> Guanidinoacetate. L-Arginine + Glycine <=> L-Ornithine + Guanidinoacetate (R00565, EC 2.1.4.1). Catalysed by glycine amidinotransferase: GATM (121149203).
2. Guanidinoacetate <=> Creatine. S-Adenosyl-L-methionine + Guanidinoacetate <=> S-Adenosyl-L-homocysteine + Creatine (R01883, EC 2.1.1.2). Catalysed by guanidinoacetate N-methyltransferase: GAMT (121163076).
3. Creatine <=> Phosphocreatine. ATP + Creatine <=> ADP + Phosphocreatine (R01881, EC 2.7.3.2). Catalysed by creatine kinase: 121149015, CKB (121152835), CKMT2 (121160299).
4. Phosphocreatine <=> Creatinine. Phosphocreatine <=> Creatinine + Orthophosphate (R07420). Non-enzymatic.

[Reaction sequence 63]
1. Cholic acid <=> Choloyl-CoA. ATP + Cholic acid + CoA <=> AMP + Diphosphate + Choloyl-CoA (R02794, EC 6.2.1.7). Catalysed by solute carrier family 27 (fatty acid transporter), member 5: SLC27A5 (121155177).
2. Choloyl-CoA <=> Taurocholate. Choloyl-CoA + Taurine <=> CoA + Taurocholate (R03720, EC 2.3.1.65). Catalysed by bile acid-CoA:amino acid N-acyltransferase: BAAT (121144706).
3. From the product of step 1: Choloyl-CoA <=> Glycocholate. Choloyl-CoA + Glycine <=> CoA + Glycocholate (R03718, EC 2.3.1.65). Catalysed by bile acid-CoA:amino acid N-acyltransferase: BAAT.

[Reaction sequence 64]
1. L-Glutamate <=> L-Glutamyl 5-phosphate. ATP + L-Glutamate <=> ADP + L-Glutamyl 5-phosphate (R00239, EC 2.7.2.11). Catalysed by delta-1-pyrroline-5-carboxylate synthetase: ALDH18A1 (121164295).
2. L-Glutamyl 5-phosphate <=> L-Glutamate 5-semialdehyde. L-Glutamate 5-semialdehyde + Orthophosphate + NADP+ <=> L-Glutamyl 5-phosphate + NADPH + H+ (R03313, EC 1.2.1.41). Catalysed by delta-1-pyrroline-5-carboxylate synthetase: ALDH18A1.
3. L-Glutamate 5-semialdehyde <=> (S)-1-Pyrroline-5-carboxylate. L-Glutamate 5-semialdehyde <=> (S)-1-Pyrroline-5-carboxylate + H2O (R03314). Non-enzymatic.
4. (S)-1-Pyrroline-5-carboxylate <=> L-Proline. Reaction R01251 (PYCR2, PYCR3), as in step 3 of reaction sequence 53.

[Reaction sequence 65 (genes listed for only part of it)]
1. Pantothenate <=> D-4'-Phosphopantothenate. ATP + Pantothenate <=> ADP + D-4'-Phosphopantothenate (R03018, EC 2.7.1.33). Catalysed by type II pantothenate kinase: PANK1 (121153297), PANK2 (121157039), PANK3 (121158815).
2. D-4'-Phosphopantothenate <=> (R)-4'-Phosphopantothenoyl-L-cysteine. ATP + D-4'-Phosphopantothenate + L-Cysteine <=> AMP + Diphosphate + (R)-4'-Phosphopantothenoyl-L-cysteine (R04230, EC 6.3.2.51). Catalysed by phosphopantothenate---cysteine ligase (ATP): PPCS (121152301).
3. (R)-4'-Phosphopantothenoyl-L-cysteine <=> Pantetheine 4'-phosphate. (R)-4'-Phosphopantothenoyl-L-cysteine <=> Pantetheine 4'-phosphate + CO2 (R03269, EC 4.1.1.36). Catalysed by phosphopantothenoylcysteine decarboxylase: PPCDC (121149175).
4. Pantetheine 4'-phosphate <=> Dephospho-CoA. Reaction R03035. No gene is listed for this step.
5. Dephospho-CoA <=> CoA. Reaction R00130. No gene is listed for this step.

[Reaction sequence 66]
1. Triacylglycerol <=> 1,2-Diacyl-sn-glycerol. Triacylglycerol + H2O <=> 1,2-Diacyl-sn-glycerol + Fatty acid (R02250, EC 3.1.1.3). Catalysed by bile salt-stimulated lipase: CEL (121172572); patatin-like phospholipase domain-containing protein 3: PNPLA3 (121163748); pancreatic lipase-related protein 1: PNLIPRP1 (121164360); pancreatic lipase-related protein 2: 121163965; gastric triacylglycerol lipase: LIPF (121153313); patatin-like phospholipase domain-containing protein 2: PNPLA2 (121150256); hepatic triacylglycerol lipase: LIPC (121148786); endothelial lipase: LIPG (121159677).
2. 1,2-Diacyl-sn-glycerol <=> 1-Acylglycerol. 1,2-Diacyl-sn-glycerol + H2O <=> 1-Acylglycerol + Fatty acid (R02687, EC 3.1.1.3). Catalysed by bile salt-stimulated lipase: CEL; patatin-like phospholipase domain-containing protein 3: PNPLA3; pancreatic lipase-related protein 1: PNLIPRP1; pancreatic lipase-related protein 2: 121163965; gastric triacylglycerol lipase: LIPF; patatin-like phospholipase domain-containing protein 2: PNPLA2; hepatic triacylglycerol lipase: LIPC; endothelial lipase: LIPG.
3. 1-Acylglycerol <=> Glycerol. 1-Acylglycerol + H2O <=> Glycerol + Fatty acid (R01351, EC 3.1.1.23). Catalysed by acylglycerol lipase: MGLL (121166167); abhydrolase domain-containing protein 16A: ABHD16A (121161933).

[Reaction sequence 67]
1. Choline <=> Betaine aldehyde. Choline + Acceptor <=> Betaine aldehyde + Reduced acceptor (R01025, EC 1.1.99.1). Catalysed by choline dehydrogenase: CHDH (121165784).
2. Betaine aldehyde <=> Betaine. Betaine aldehyde + NAD+ + H2O <=> Betaine + NADH + 2 H+ (R02565, EC 1.2.1.8). Catalysed by aldehyde dehydrogenase family 7 member A1: ALDH7A1, 121167526. Alternatively: Betaine aldehyde + NADP+ + H2O <=> Betaine + NADPH + 2 H+ (R02566, EC 1.2.1.8). Catalysed by aldehyde dehydrogenase family 7 member A1: ALDH7A1, 121167526.

[Reaction sequence 68 (genes listed for only part of it)]
1. D-Galactose <=> alpha-D-Galactose (R10619, EC 5.1.3.3). Catalysed by aldose 1-epimerase: GALM (121164826).
2. alpha-D-Galactose <=> alpha-D-Galactose 1-phosphate. ATP + alpha-D-Galactose <=> ADP + alpha-D-Galactose 1-phosphate (R01092, EC 2.7.1.6). Catalysed by galactokinase: GALK1 (121162565).
3. alpha-D-Galactose 1-phosphate + UDP-glucose <=> UDP-alpha-D-galactose + D-Glucose 1-phosphate. Reaction R00955. No gene is listed for this step.
4. UDP-alpha-D-galactose <=> UDP-glucose. UDP-glucose <=> UDP-alpha-D-galactose (R00291, EC 5.1.3.2). Catalysed by UDP-glucose 4-epimerase: GALE (121156027).

[Reaction sequence 69]
1. Lactosylceramide <=> GM3. CMP-N-acetylneuraminate + Lactosylceramide <=> CMP + GM3 (R05937, EC 2.4.3.9). Catalysed by lactosylceramide alpha-2,3-sialyltransferase (sialyltransferase 9): ST3GAL5 (121165120).
2. GM3 <=> GD3. CMP-N-acetylneuraminate + GM3 <=> CMP + GD3 (R05940, EC 2.4.3.8). Catalysed by alpha-N-acetylneuraminate alpha-2,8-sialyltransferase (sialyltransferase 8A): ST8SIA1 (121147775).
3. GD3 <=> GT3. CMP-N-acetylneuraminate + GD3 <=> CMP + GT3 (R05947, EC 2.4.3.8). Catalysed by alpha-N-acetyl-neuraminate alpha-2,8-sialyltransferase (sialyltransferase 8E): ST8SIA5 (121159552); alpha-N-acetylneuraminate alpha-2,8-sialyltransferase (sialyltransferase 8A): ST8SIA1.

[Reaction sequence 70]
1. Choline <=> Choline phosphate. ATP + Choline <=> ADP + Choline phosphate (R01021, EC 2.7.1.32). Catalysed by choline/ethanolamine kinase: CHKA (121150317), CHKB (121163996).
2. Choline phosphate <=> CDP-choline. CTP + Choline phosphate <=> Diphosphate + CDP-choline (R01890, EC 2.7.7.15). Catalysed by choline-phosphate cytidylyltransferase: PCYT1B (121169548), PCYT1A (121171143).
3. CDP-choline <=> Phosphatidylcholine. CDP-choline + 1,2-Diacyl-sn-glycerol <=> CMP + Phosphatidylcholine (R01321, EC 2.7.8.2). Catalysed by choline/ethanolamine phosphotransferase: CEPT1 (121168826).

[Reaction sequence 71]
1. Phosphatidylethanolamine <=> Phosphatidyl-N-methylethanolamine. S-Adenosyl-L-methionine + Phosphatidylethanolamine <=> S-Adenosyl-L-homocysteine + Phosphatidyl-N-methylethanolamine (R02056, EC 2.1.1.17). Catalysed by phosphatidylethanolamine/phosphatidyl-N-methylethanolamine N-methyltransferase: PEMT (121152466).
2. Phosphatidyl-N-methylethanolamine <=> Phosphatidyl-N-dimethylethanolamine. S-Adenosyl-L-methionine + Phosphatidyl-N-methylethanolamine <=> S-Adenosyl-L-homocysteine + Phosphatidyl-N-dimethylethanolamine (R03424, EC 2.1.1.71). Catalysed by phosphatidylethanolamine/phosphatidyl-N-methylethanolamine N-methyltransferase: PEMT.
3. Phosphatidyl-N-dimethylethanolamine <=> Phosphatidylcholine. S-Adenosyl-L-methionine + Phosphatidyl-N-dimethylethanolamine <=> S-Adenosyl-L-homocysteine + Phosphatidylcholine (R01320, EC 2.1.1.71). Catalysed by phosphatidylethanolamine/phosphatidyl-N-methylethanolamine N-methyltransferase: PEMT.

[Reaction sequence 72]
1. Ethanolamine <=> Ethanolamine phosphate. ATP + Ethanolamine <=> ADP + Ethanolamine phosphate (R01468, EC 2.7.1.82). Catalysed by ethanolamine kinase: ETNK1 (121147855), ETNK2 (121159839); choline/ethanolamine kinase: CHKA, CHKB.
2. Ethanolamine phosphate <=> CDP-ethanolamine. CTP + Ethanolamine phosphate <=> Diphosphate + CDP-ethanolamine (R02038, EC 2.7.7.14). Catalysed by ethanolamine-phosphate cytidylyltransferase: PCYT2 (121162613).
3. CDP-ethanolamine <=> Phosphatidylethanolamine. CDP-ethanolamine + 1,2-Diacyl-sn-glycerol <=> CMP + Phosphatidylethanolamine (R02057, EC 2.7.8.1). Catalysed by ethanolaminephosphotransferase: SELENOI (121164738); choline/ethanolamine phosphotransferase: CEPT1.

[Reaction sequence 73 (genes listed for only part of it)]
1. D-Glucose 1-phosphate <=> UDP-glucose. Reaction R00289 (UGP2), as in step 1 of reaction sequence 19.
2. UDP-glucose <=> Amylose. UDP-glucose + Amylose <=> UDP + Amylose (R00292, EC 2.4.1.11). Catalysed by glycogen synthase: GYS2 (121148302), GYS1 (121154856); glycogenin: GYG1 (121152633).
3. From the substrate of step 1: D-Glucose 1-phosphate <=> ADP-glucose. Reaction R00948. No gene is listed for this step.
4. ADP-glucose <=> Amylose. Reaction R02421. No gene is listed for this step.
5. Amylose <=> Starch (R02110, EC 2.4.1.18). Catalysed by 1,4-alpha-glucan branching enzyme: GBE1 (121156751).

[Reaction sequence 74]
1. Octanoyl-[acp] <=> [Glycine cleavage system H]-N6-octanoyl-L-lysine. Octanoyl-[acp] + Glycine cleavage system H <=> [Glycine cleavage system H]-N6-octanoyl-L-lysine + Acyl-carrier protein (R12428, EC 2.3.1.181). Catalysed by lipoyl(octanoyl) transferase 2: LIPT2 (121145331).
2. [Glycine cleavage system H]-N6-octanoyl-L-lysine <=> Dihydrolipoylprotein. [Glycine cleavage system H]-N6-octanoyl-L-lysine + [Fe-S] cluster scaffold protein carrying a [4Fe-4S]2+ cluster + 2 S-Adenosyl-L-methionine + 2 Reduced [2Fe-2S] ferredoxin + 8 H+ <=> Dihydrolipoylprotein + [Fe-S] cluster scaffold protein + 2 Hydrogen sulfide + 4 Fe2+ + 2 L-Methionine + 2 5'-Deoxyadenosine + 2 Oxidized [2Fe-2S] ferredoxin (R12424, EC 2.8.1.8). Catalysed by lipoyl synthase: LIAS (121146611).
3. Dihydrolipoylprotein <=> Enzyme N6-(dihydrolipoyl)lysine. Dihydrolipoylprotein + Lipoyl-carrier protein E2 <=> Glycine cleavage system H + Enzyme N6-(dihydrolipoyl)lysine (R12432, EC 2.3.1.204). Catalysed by lipoyltransferase 1: LIPT1 (121165205).

[Reaction sequence 75]
1. Betaine <=> N,N-Dimethylglycine. Betaine + L-Homocysteine <=> N,N-Dimethylglycine + L-Methionine (R02821, EC 2.1.1.5). Catalysed by betaine-homocysteine S-methyltransferase: 121160235.
2. N,N-Dimethylglycine <=> Sarcosine. N,N-Dimethylglycine + Tetrahydrofolate + Electron-transferring flavoprotein <=> Sarcosine + 5,10-Methylenetetrahydrofolate + Reduced electron-transferring flavoprotein (R01565, EC 1.5.8.4). Catalysed by dimethylglycine dehydrogenase: DMGDH (121160204).
3. Sarcosine <=> Glycine. Sarcosine + Tetrahydrofolate + Electron-transferring flavoprotein <=> Glycine + 5,10-Methylenetetrahydrofolate + Reduced electron-transferring flavoprotein (R00611, EC 1.5.8.3). Catalysed by sarcosine dehydrogenase: SARDH (121144815).

[Reaction sequence 76]
1. D-Mannose <=> D-Mannose 6-phosphate. ATP + D-Mannose <=> ADP + D-Mannose 6-phosphate (R01326, EC 2.7.1.1). Catalysed by hexokinase: HK3, HK1, HKDC1, HK2.
2. D-Mannose 6-phosphate <=> D-Mannose 1-phosphate (R01818, EC 5.4.2.8). Catalysed by phosphomannomutase: PMM2 (121151683), PMM1 (121163644).
3. D-Mannose 1-phosphate <=> GDP-mannose. GTP + D-Mannose 1-phosphate <=> Diphosphate + GDP-mannose (R00885, EC 2.7.7.13). Catalysed by mannose-1-phosphate guanylyltransferase: GMPPA (121160610), GMPPB (121165712).

[Reaction sequence 77 (genes listed for only part of it)]
1. Progesterone <=> 17alpha-Hydroxyprogesterone. Reaction R02211. No gene is listed for this step.

This pathway is Metabolic pathways - Ochotona curzoniae (black-lipped pika).
KEGG pathway ocz01100
